Dorea_longicatena (ChildrenGutMicrobialGEMs): Porphyrin and chlorophyll metabolism
Organism: Dorea longicatena
35 reactions.

1. rxn07589, EC 2.1.1.196
   S-Adenosyl-L-methionine + Cobalt-precorrin 7 ⇌ CO2 + S-Adenosyl-homocysteine + Cobalt-precorrin 8  (cyrosol)

2. S-Adenosyl-L-methionine:precorrin-4 C20-methyltransferase (rxn02775), EC 2.1.1.130
   H+ + Precorrin 2 + S-Adenosyl-L-methionine ⇌ S-Adenosyl-homocysteine + Precorrin 3A  (cyrosol)

3. rxn07587, EC 2.1.1.195
   Cobalt-precorrin 5B + S-Adenosyl-L-methionine ⇌ H+ + S-Adenosyl-homocysteine + Cobalt-precorrin 6  (cyrosol)

4. S-Adenosyl-L-methionine:1-precorrin-6Y C5,15-methyltransferase (rxn03491), EC 2.1.1.132
   2 S-Adenosyl-L-methionine + Precorrin 6B ⇌ 2 H+ + CO2 + 2 S-Adenosyl-homocysteine + Precorrin 8  (cyrosol)

5. S-adenosyl-L-methionine:precorrin-4 C11 methyltransferase (rxn03514), EC 2.1.1.133
   S-Adenosyl-L-methionine + Precorrin 4 ⇌ H+ + S-Adenosyl-homocysteine + Precorrin 5  (cyrosol)

6. cobalt-precorrin-4 methyltransferase (rxn04048), EC 2.1.1.133
   S-Adenosyl-L-methionine + Cobalt-precorrin 4 ⇌ Cobalt-precorrin 5 + S-Adenosyl-homocysteine  (cyrosol)

7. S-Adenosyl-L-methionine:precorrin-3B C17-methyltransferase (rxn03513), EC 2.1.1.131
   S-Adenosyl-L-methionine + Precorrin 3B ⇌ 2 H+ + S-Adenosyl-homocysteine + Precorrin 4  (cyrosol)

8. precorrin-3B C17-methyltransferase (rxn04047), EC 2.1.1.131
   S-Adenosyl-L-methionine + Cobalt-precorrin 3 ⇌ H+ + S-Adenosyl-homocysteine + Cobalt-precorrin 4  (cyrosol)

9. rxn07586, EC 3.7.1.12
   H2O + Cobalt-precorrin 5 ⇌ Acetaldehyde + H+ + Cobalt-precorrin 5B  (cyrosol)

10. Precorrin 8X 11,12-methylmutase (rxn03512), EC 5.4.1.2
   H+ + Precorrin 8 ⇌ Hydrogenobyrinate  (cyrosol)

11. precorrin-8X methylmutase (rxn04052), EC 5.4.1.2
   Cobalt-precorrin 8 ⇌ Cobyrinate  (cyrosol)

12. rxn06979, EC 6.3.1.-
   2 ATP + 2 H2O + 2 L-Glutamine + Cobyrinate ⇌ 2 H+ + 2 ADP + 2 Phosphate + 2 L-Glutamate + Cob(II)yrinate diamide  (cyrosol)

13. L-Glutamate:tRNA(Glu) ligase (AMP-forming) (rxn06937), EC 6.1.1.17
   H+ + ATP + L-Glutamate + tRNA-Glu → PPi + AMP + L-Glutamyl-tRNA-Glu  (cyrosol)

14. Nicotinate-nucleotide:dimethylbenzimidazole (rxn02897), EC 2.4.2.21
   Dimethylbenzimidazole + Nicotinate ribonucleotide ⇌ H+ + Niacin + alpha-Ribazole 5'-phosphate  (cyrosol)

15. alpha-ribazole 5-phosphate phosphatase (rxn03150), EC 3.1.3.73
   H2O + alpha-Ribazole 5'-phosphate → H+ + Phosphate + alpha-Ribazole  (cyrosol)
   Genes: unknown gene

16. Adenosylcobalamin 5'-phosphate synthase (rxn03538), EC 2.7.8.26
   Adenosylcobinamide-GDP + alpha-Ribazole → GMP + Calomide  (cyrosol)
   Genes: unknown gene

17. cob(I)alamin adenosyltransferase (rxn08194), EC 2.5.1.17
   ATP + Cbl ⇌ Triphosphate + Calomide  (cyrosol)

18. ATP:cobinamide Cobeta-adenosyltransferase (rxn05029), EC 2.5.1.17
   ATP + Cobinamide ⇌ Adenosyl cobinamide + Triphosphate  (cyrosol)

19. ATP:cob(I)yrinic acid-a,c-diamide Cobeta-adenosyltransferase (rxn03535), EC 2.5.1.17
   ATP + Cob(I)yrinate diamide ⇌ Triphosphate + Adenosyl cobyrinate diamide  (cyrosol)

20. rxn04413, EC 2.7.1.156
   GTP + Adenosyl cobinamide ⇌ H+ + GDP + Adenosyl cobinamide phosphate  (cyrosol)

21. Adenosyl cobinamide phosphate guanyltransferase (rxn03537), EC 2.7.7.62
   H+ + GTP + Adenosyl cobinamide phosphate ⇌ PPi + Adenosylcobinamide-GDP  (cyrosol)

22. Adenosyl cobinamide kinase (rxn03536), EC 2.7.1.156
   ATP + Adenosyl cobinamide ⇌ H+ + ADP + Adenosyl cobinamide phosphate  (cyrosol)

23. sirohydrochlorin cobalt-lyase (rxn04045), EC 4.99.1.3
   2 H+ + Co2+ + Sirohydrochlorin ⇌ Cobalt-precorrin 2  (cyrosol)

24. L-threonine-O-3-phosphate carboxy-lyase (rxn04385), EC 4.1.1.81
   H+ + L-Threonine phosphate → CO2 + (R)-1-Aminopropan-2-yl phosphate  (cyrosol)

25. Fe(II):oxygen oxidoreductase (rxn00056), EC 1.16.3.1
   4 H+ + O2 + 4 Fe2+ → 2 H2O + 4 fe3  (cyrosol)
   Genes: unknown gene

26. 5-Aminolevulinate hydro-lyase(adding 5-aminolevulinate and (rxn00029), EC 4.2.1.24
   2 5-Aminolevulinate → H+ + 2 H2O + Porphobilinogen  (cyrosol)
   Genes: unknown gene

27. Porphobilinogen ammonia-lyase (polymerizing) (rxn00060), EC 2.5.1.61
   H2O + 4 Porphobilinogen → 4 NH3 + Hydroxymethylbilane  (cyrosol)
   Genes: unknown gene

28. Hydroxymethylbilane hydro-lyase(cyclizing) (rxn02264), EC 4.2.1.75
   Hydroxymethylbilane → H2O + UroporphyrinogenIII  (cyrosol)
   Genes: unknown gene

29. Uroporphyrinogen-III carboxy-lyase (rxn02288), EC 4.1.1.37
   4 H+ + UroporphyrinogenIII → 4 CO2 + CoproporphyrinogenIII  (cyrosol)
   Genes: unknown gene

30. Coproporphyrinogen:oxygen oxidoreductase(decarboxylating) (rxn02303), EC 1.3.3.3
   2 H+ + O2 + CoproporphyrinogenIII ⇌ 2 CO2 + 2 H2O + ProtoporphyrinogenIX  (cyrosol)

31. S-Adenosyl-L-methionine:uroporphyrin-III C-methyltransferase (rxn02287), EC 2.1.1.107
   2 S-Adenosyl-L-methionine + UroporphyrinogenIII → 2 H+ + 2 S-Adenosyl-homocysteine + Precorrin 2  (cyrosol)
   Genes: unknown gene

32. Protoporphyrin ferro-lyase (rxn00224), EC 4.99.1.1
   Fe2+ + Protoporphyrin → 2 H+ + Heme  (cyrosol)
   Genes: unknown gene

33. S-Adenosyl-L-methionine:uroporphyrin-III C-methyltransferase (rxn02056), EC 4.99.1.4
   Sirohydrochlorin + Fe2+ → 2 H+ + Siroheme  (cyrosol)
   Genes: unknown gene

34. rxn04160, EC 1.18.-.-
   ADP + Phosphate + Chlorophyllide → ATP + Protochlorophyllide  (cyrosol)
   Genes: unknown gene

35. Chlorophyllide-a:NADP+ 7,8-oxidoreductase (rxn02716), EC 1.3.1.33
   2 H+ + NADPH + Protochlorophyllide → NADP + Chlorophyllide  (cyrosol)
   Genes: unknown gene